One subsystem of acaldus (SophiaSantos/DesignOptimizationMicrobialCommunities), a genome-scale metabolic model of an organism or community that the file does not name: 5 reactions.
The model file names no subsystems; reactions are grouped by the subsystem or pathway that their identifiers have in BiGG, VMH, KEGG or MetaCyc, so a group may be only a fragment of its pathway.

- D-Ribulose 5-phosphate + ATP <-> D-Ribulose 1,5-bisphosphate + ADP in the cytoplasmic. ATP + D-Ribulose 5-phosphate <=> ADP + D-Ribulose 1,5-bisphosphate, no gene assigned.
- D-Ribulose 1,5-bisphosphate + CO2 + H2O -> 2 3-Phospho-D-glycerate in the cytoplasmic. H2O + CO2 + D-Ribulose 1,5-bisphosphate => 2 3-Phospho-D-glycerate, no gene assigned.
- D-Glyceraldehyde 3-phosphate + D-Fructose 6-phosphate <-> D-Erythrose 4-phosphate + D-Xylulose 5-phosphate in the cytoplasmic. D-Fructose 6-phosphate + D-Glyceraldehyde 3-phosphate <=> D-Erythrose 4-phosphate + D-Xylulose 5-phosphate, no gene assigned.
- D-Erythrose 4-phosphate + Glycerone phosphate <-> Sedoheptulose 1,7-bisphosphate in the cytoplasmic. D-Erythrose 4-phosphate + Glycerone phosphate <=> Sedoheptulose 1,7-bisphosphate, no gene assigned.
- Sedoheptulose 1,7-bisphosphate + H2O -> Sedoheptulose 7-phosphate + Orthophosphate in the cytoplasmic. Sedoheptulose 1,7-bisphosphate + H2O => Sedoheptulose 7-phosphate + Orthophosphate, no gene assigned.

Subsystem: Carbon fixation in photosynthetic organisms